Cardiolipin Biosynthesis CL(10:0/16:1(9Z)/16:1(9Z)/26:0) (PW005502)

Organism: Saccharomyces cerevisiae S288C
Source: YMDB

Proteins
Probable 1-acyl-sn-glycerol-3-phosphate acyltransferase (SLC1, YDL052C, P33333); Glycerol-3-phosphate O-acyltransferase 1 (GPT1, YBL011W, P32784); Glycerol-3-phosphate O-acyltransferase 2 (GPT2, YKR067W, P36148); Lysophospholipid acyltransferase (ALE1, YOR175C, Q08548); CDP-diacylglycerol--glycerol-3-phosphate 3-phosphatidyltransferase (PGS1, YCL004W, P25578); Phosphatidate cytidylyltransferase (CDS1, YBR029C, P38221); Cardiolipin synthase (CRD1, YDL142C, Q07560); Lipase 5 (TGL5, YOR081C, Q12043); Lipase 4 (TGL4, YKR089C, P36165); Phosphatidylglycerophosphatase GEP4, mitochondrial (GEP4, YHR100C, P38812); Taz1p (N1NWI7); Cld1p (N1P9W4); Mitochondrial distribution and morphology protein 35 (MDM35, YKL053C-A, O60200); Mitochondrial distribution and morphology protein 10 (MDM10, YAL010C, P18409); Maintenance of mitochondrial morphology protein 1 (MMM1, YLL006W, P41800); Mitochondrial distribution and morphology protein 34 (MDM34, YGL219C, P53083); Phosphatidate cytidylyltransferase, mitochondrial (TAM41, YGR046W, P53230); Protein UPS1, mitochondrial (UPS1, YLR193C, Q05776); Lysophosphatidic acid:oleoyl-CoA acyltransferase 1 (LOA1, YPR139C, Q06508); Mitochondrial distribution and morphology protein 12 (MDM12, YOL009C, Q92328)

Metabolites
Coenzyme A; Glycerol 3-phosphate; Pyrophosphate; LPA(16:0/0:0); Cytidine triphosphate; Palmityl-CoA; Dihydroxyacetone phosphate; Cytidine monophosphate; NADPH; NADP; hexadec-2-enoyl-CoA; palmitoyl-CoA; hydron; water; phosphate; PA(16:0/16:1(9Z)); CL(10:0/16:1(9Z)/16:1(9Z)/26:0); 1-MLCL(0:0/10:0/16:1(9Z)/16:1(9Z)); 2-MLCL(10:0/16:1(9Z)/16:1(9Z)/0:0); CDP-DG(10:0/16:1(9Z)); CDP-DG(16:1(9Z)/26:0); PA(10:0/16:1(9Z)); PGP(16:0/16:0); PG(16:0/16:0); Glycerone phosphate

Reactions of these enzymes among the pathway's metabolites
1. PA(10:0/16:1(9Z)) + Hydrogen Ion + Cytidine triphosphate => Pyrophosphate + CDP-DG(10:0/16:1(9Z)); enzyme: Phosphatidate cytidylyltransferase (CDS1), Phosphatidate cytidylyltransferase, mitochondrial (TAM41)
2. CDP-DG(10:0/16:1(9Z)) + Glycerol 3-phosphate => PGP(16:0/16:0) + Hydrogen Ion + Cytidine monophosphate; enzyme: CDP-diacylglycerol--glycerol-3-phosphate 3-phosphatidyltransferase (PGS1)
3. PGP(16:0/16:0) + water => phosphate + PG(16:0/16:0); enzyme: Phosphatidylglycerophosphatase GEP4, mitochondrial (GEP4)
4. PG(16:0/16:0) + CDP-DG(16:1(9Z)/26:0) => Cytidine monophosphate + Hydrogen Ion + CL(10:0/16:1(9Z)/16:1(9Z)/26:0); enzyme: Cardiolipin synthase (CRD1)
5. CL(10:0/16:1(9Z)/16:1(9Z)/26:0) => 1-MLCL(0:0/10:0/16:1(9Z)/16:1(9Z)); enzyme: Cld1p (N1P9W4)
6. 2-MLCL(10:0/16:1(9Z)/16:1(9Z)/0:0) => CL(10:0/16:1(9Z)/16:1(9Z)/26:0); enzyme: Taz1p (N1NWI7)